Vancomycin resistance - Corynebacterium diphtheriae NCTC11397
KEGG pathway cdip01502
Organism: Corynebacterium diphtheriae NCTC11397 (Prokaryotes > Bacteria > Actinomycetota > Corynebacterium)
The steps and any description are KEGG's general ones. This genome's genes are matched to them by orthology.
Class: Human Diseases > Drug resistance: antimicrobial

## Genes
* ddl (ERS451417_01046): D-alanyl-alanine synthetase A [K01921; EC 6.3.2.4]
* alr (ERS451417_00502): alanine racemase [K01775; EC 5.1.1.1]
* murF (ERS451417_01624): UDP-N-acetylmuramoylalanyl-D-glutamyl-2%2C 6-diamino pimelate-D-alanyl-D-alanyl ligase [K01929; EC 6.3.2.10]
* mraY (ERS451417_01623): phospho-N-acetylmuramoyl-pentapeptide-transferase [K01000; EC 2.7.8.13]
* murG (ERS451417_01620): undecaprenyldiphospho-muramoylpentapeptide beta-N-acetylglucosaminyltransferase [K02563; EC 2.4.1.227]
